A KEGG organism pathway
Organism: Taurulus bubalis (long-spined sea-scorpion)
Derived from the reference map by orthology, which does not show that the pathway is active here.
Only part of this genome's gene assignments is listed here.

## Reaction sequence 1 (genes listed for only part of it)
1) Oxaloacetate + Acetyl-CoA => Citrate. Reaction R00351.
2) Citrate => Isocitrate. Citrate <=> cis-Aconitate + H2O (R01325, EC 4.2.1.3). Catalysed by aconitate hydratase: aco1 (306734269), LOC306749880 (306749880), aco2 (306752673). Then: Isocitrate <=> cis-Aconitate + H2O (R01900, EC 4.2.1.3). Catalysed by aconitate hydratase: aco1, LOC306749880, aco2. Alternatively: Citrate <=> Isocitrate (R01324, EC 4.2.1.3). Catalysed by aconitate hydratase: aco1, LOC306749880, aco2.
3) Isocitrate => 2-Oxoglutarate. Isocitrate + NAD+ <=> 2-Oxoglutarate + CO2 + NADH + H+ (R00709, EC 1.1.1.41). Catalysed by isocitrate dehydrogenase (NAD+): idh3b (306736916), idh3a (306741235), idh3g (306743087), LOC306747945 (306747945).

## Reaction sequence 2 (genes listed for only part of it)
1) L-Glutamate => L-Glutamyl 5-phosphate. ATP + L-Glutamate <=> ADP + L-Glutamyl 5-phosphate (R00239, EC 2.7.2.11). Catalysed by delta-1-pyrroline-5-carboxylate synthetase: aldh18a1 (306733192), LOC306746401 (306746401).
2) L-Glutamyl 5-phosphate => L-Glutamate 5-semialdehyde. L-Glutamate 5-semialdehyde + Orthophosphate + NADP+ <=> L-Glutamyl 5-phosphate + NADPH + H+ (R03313, EC 1.2.1.41). Catalysed by delta-1-pyrroline-5-carboxylate synthetase: aldh18a1, LOC306746401.
3) L-Glutamate 5-semialdehyde => (S)-1-Pyrroline-5-carboxylate. L-Glutamate 5-semialdehyde <=> (S)-1-Pyrroline-5-carboxylate + H2O (R03314). Non-enzymatic.
4) (S)-1-Pyrroline-5-carboxylate => L-Proline. Reaction R01251.

## Further reactions
- L-Citrulline + L-Aspartate => N-(L-Arginino)succinate. ATP + L-Citrulline + L-Aspartate <=> AMP + Diphosphate + N-(L-Arginino)succinate (R01954, EC 6.3.4.5). Catalysed by argininosuccinate synthase: ass1 (306751571).
- Glycerone phosphate <=> D-Glyceraldehyde 3-phosphate. D-Glyceraldehyde 3-phosphate <=> Glycerone phosphate (R01015, EC 5.3.1.1). Catalysed by triosephosphate isomerase (TIM): tpi1b (306744495), LOC306748832 (306748832).
- 3-Phospho-D-glycerate <=> 2-Phospho-D-glycerate. 2-Phospho-D-glycerate <=> 3-Phospho-D-glycerate (R01518, EC 5.4.2.11). Catalysed by 2,3-bisphosphoglycerate-dependent phosphoglycerate mutase: pgam1b (306738442), LOC306747018 (306747018), pgam2 (306751941).
- Phosphoenolpyruvate => Pyruvate. ATP + Pyruvate <=> ADP + Phosphoenolpyruvate (R00200, EC 2.7.1.40). Catalysed by pyruvate kinase: pkma (306735157), pkmb (306740978).
- L-Threonine => 2-Oxobutanoate. L-Threonine <=> 2-Oxobutanoate + Ammonia (R00996, EC 4.3.1.19). Catalysed by threonine dehydratase: LOC306746812 (306746812).
- L-Methionine => S-Adenosyl-L-methionine. Orthophosphate + Diphosphate + S-Adenosyl-L-methionine <=> ATP + L-Methionine + H2O (R00177, EC 2.5.1.6). Catalysed by S-adenosylmethionine synthetase: mat2ab (306739827), mat1a (306747275), mat2al (306751453), mat2aa (306751713), LOC306754034 (306754034).
- N-Acetylornithine => L-Ornithine. N-Acetylornithine + H2O <=> Acetate + L-Ornithine (R00669, EC 3.5.1.14). Catalysed by aminoacylase: LOC306736732 (306736732).
- D-Fructose 6-phosphate <=> D-Fructose 1,6-bisphosphate. ATP + D-Fructose 6-phosphate <=> ADP + D-Fructose 1,6-bisphosphate (R00756, EC 2.7.1.11). Catalysed by 6-phosphofructokinase 1: pfkmb (306736112), LOC306738124 (306738124), LOC306743659 (306743659), pfkla (306747751), pfkpa (306750923).
- D-Fructose 1,6-bisphosphate <=> D-Glyceraldehyde 3-phosphate. D-Fructose 1,6-bisphosphate <=> Glycerone phosphate + D-Glyceraldehyde 3-phosphate (R01068, EC 4.1.2.13). Catalysed by fructose-bisphosphate aldolase, class I: aldocb (306733172), LOC306742308 (306742308), aldob (306745484), LOC306750392 (306750392), aldoab (306753701).
- O-Phospho-L-serine => L-Serine. O-Phospho-L-serine + H2O <=> L-Serine + Orthophosphate (R00582, EC 3.1.3.3). Catalysed by phosphoserine phosphatase: psph (306742666).
- Phenylpyruvate => L-Phenylalanine. L-Phenylalanine + 2-Oxoglutarate <=> Phenylpyruvate + L-Glutamate (R00694, EC 2.6.1.1). Catalysed by aspartate aminotransferase, mitochondrial: LOC306734980 (306734980).
- 3-(4-Hydroxyphenyl)pyruvate => L-Tyrosine. L-Tyrosine + 2-Oxoglutarate <=> 3-(4-Hydroxyphenyl)pyruvate + L-Glutamate (R00734, EC 2.6.1.1). Catalysed by aspartate aminotransferase, mitochondrial: LOC306734980.
- L-Serine + L-Homocysteine => L-Cystathionine. L-Serine + L-Homocysteine <=> L-Cystathionine + H2O (R01290, EC 4.2.1.22). Catalysed by cystathionine beta-synthase: cbsa (306752806).
- Pyruvate => Oxaloacetate. ATP + Pyruvate + HCO3- <=> ADP + Orthophosphate + Oxaloacetate (R00344, EC 6.4.1.1). Catalysed by pyruvate carboxylase: pcxb (306734124).
- L-Aspartate <=> Oxaloacetate. L-Aspartate + 2-Oxoglutarate <=> Oxaloacetate + L-Glutamate (R00355, EC 2.6.1.1). Catalysed by aspartate aminotransferase, mitochondrial: LOC306734980.
- L-Serine => Pyruvate. L-Serine <=> Pyruvate + Ammonia (R00220, EC 4.3.1.19). Catalysed by threonine dehydratase: LOC306746812.

The pathway described above: Biosynthesis of amino acids - Taurulus bubalis (long-spined sea-scorpion)
KEGG pathway tbu01230
Class: Pathway map

This map presents a modular architecture of the biosynthesis pathways of twenty amino acids, which may be viewed as consisting of the core part and its extensions. The core part is the KEGG module for conversion of three-carbon compounds from glyceraldehyde-3P to pyruvate, together with the pathways around serine and glycine. This KEGG module is the most conserved one in the KEGG MODULE database and is found in almost all the completely sequenced genomes. The extensions are the pathways containing the reaction modules RM001, RM033, RM032, and RM002 for biosynthesis of branched-chain amino acids (left) and basic amino acids (bottom), and the pathways for biosynthesis of histidine and aromatic amino acids (top right). It is interesting to note that the so-called essential amino acids that cannot be synthesized in human and other organisms generally appear in these extensions. Furthermore, the bottom extension of basic amino acids appears to be most divergent containing multiple pathways for lysine biosynthesis and multiple gene sets for arginine biosynthesis.
